Bacteroides uniformis ATCC 8492 (zimmmermann-kogadeeva-group/GEMsembler): Fructose and mannose metabolism
Organism: Bacteroides uniformis ATCC 8492
14 reactions and 17 genes.

- D-Fructose 1-phosphate <=> Dihydroxyacetone phosphate + D-Glyceraldehyde in the cytoplasm. D-Fructose 1-Phosphate D-Glyceraldehyde-3-Phosphate-Lyase (EC 4.1.2.13), encoded by 411479.1.peg.1630. KEGG R02568.
- L-Fuculose 1-phosphate <=> Dihydroxyacetone phosphate + (S)-lactaldehyde in the cytoplasm. L-fuculose 1-phosphate aldolase (EC 4.1.2.17), encoded by gap_filled.
- L-Rhamnulose 1-phosphate <=> Dihydroxyacetone phosphate + (S)-lactaldehyde in the cytoplasm. Rhamnulose-1-phosphate aldolase (EC 4.1.2.19), encoded by 411479.1.peg.709.
- L-fucose <=> L-fuculose in the cytoplasm. L-fucose isomerase (EC 5.3.1.25), encoded by 411479.10.peg.517.
- ATP + L-fuculose => ADP + L-Fuculose 1-phosphate + proton in the cytoplasm. L-fuculokinase (EC 2.7.1.51), encoded by 411479.10.peg.514 or 411479.10.peg.521.
- GDP-4-dehydro-6-deoxy-alpha-D-mannose(2-) + proton + Nicotinamide adenine dinucleotide phosphate - reduced => GDP-L-fucose(2-) + Nicotinamide adenine dinucleotide phosphate in the cytoplasm. GDP-L-Fucose Synthase (EC 1.1.1.271), encoded by 411479.1.peg.2193 or 411479.1.peg.2234 or (411479.1.peg.2340 and 411479.1.peg.2341). KEGG R05692.
- ATP + D-Mannose => ADP + proton + D-Mannose 6-phosphate in the cytoplasm. Hexokinase (D-Mannose:ATP) (EC 2.7.1.1, 2.7.1.7), no gene assigned. KEGG R01326.
- D-Mannose 6-phosphate <=> D-Fructose 6-phosphate in the cytoplasm. Mannose-6-Phosphate Isomerase (EC 5.3.1.8), encoded by 411479.1.peg.1525. KEGG R01819.
- D-Mannose 1-phosphate <=> D-Mannose 6-phosphate in the cytoplasm. Phosphomannomutase (EC 5.4.2.8), encoded by 411479.1.peg.3185. KEGG R01818.
- GDP + proton + D-Mannose 1-phosphate => GDP-alpha-D-mannose(2-) + hydrogenphosphate in the cytoplasm. Mannose-1-Phosphate Guanylyltransferase (GDP) (EC 2.7.7.22), encoded by 411479.1.peg.397. KEGG R00883.
- L-Rhamnose <=> L-Rhamnulose in the cytoplasm. L-rhamnose isomerase (EC 5.3.1.14), encoded by 411479.1.peg.712.
- ATP + L-Rhamnulose => ADP + proton + L-Rhamnulose 1-phosphate in the cytoplasm. rhamnulokinase (EC 2.7.1.5), encoded by 411479.1.peg.713.
- D-glucose <=> D-Fructose in the cytoplasm. xylose isomerase (EC 5.3.1.5), encoded by 411479.1.peg.948.
- ATP + D-Fructose => ADP + D-Fructose 6-phosphate + proton in the cytoplasm. Hexokinase (D-Fructose:ATP) (EC 2.7.1.1, 2.7.1.4), encoded by 411479.1.peg.1250. KEGG R00867.